AGORA 1.03 Listeria monocytogenes Finland 1988: Vitamin B6 metabolism
Organism: Listeria monocytogenes Finland 1988
4 reactions and 5 genes.

1. Erythrose 4-phosphate dehydrogenase, EC 1.2.1.72
   D-Erythrose 4-phosphate + Water + Nicotinamide adenine dinucleotide <-> 4-Phospho-D-erythronate + 2 proton + Nicotinamide adenine dinucleotide - reduced  (cytosol)
   Genes: 393127.9.peg.2420

2. Pyridoxine biosynthesis glutamine amidotransferase
   Glyceraldehyde 3-phosphate + L-glutamine + D-ribulose 5-phosphate(2-) -> L-glutamate(1-) + 3 Water + proton + hydrogenphosphate + Pyridoxal 5-phosphate  (cytosol)
   Genes: 393127.9.peg.2123 or 393127.9.peg.2124

3. O-Phospho-4-hydroxy-L-threonine:2-oxoglutarate aminotransferase, EC 2.6.1.52
   L-glutamate(1-) + 2-Oxo-3-hydroxy-4-phosphobutanoate <-> 2-Oxoglutarate + O-Phospho-4-hydroxy-L-threonine  (cytosol)
   Genes: 393127.9.peg.2788

4. 4-Hydroxy-L-threonine synthase, EC 4.2.3, 4.2.3.1
   Water + O-Phospho-4-hydroxy-L-threonine -> 4-Hydroxy-L-threonine + hydrogenphosphate  (cytosol)
   Genes: 393127.9.peg.2515

Genes: 393127.9.peg.2515, 393127.9.peg.2420, 393127.9.peg.2788, 393127.9.peg.2123, 393127.9.peg.2124